Metabolic pathways - Citromicrobium sp. JL477 (part 3 of 3)
KEGG pathway cij01100
Organism: Citromicrobium sp. JL477 (Prokaryotes > Bacteria > Alphaproteobacteria > Citromicrobium)
Genes are placed on KEGG's reference pathway by orthology. The organism may not use every step.
Only part of this genome's gene assignments is listed here.

Further reactions:
- 2-Methylpropanoyl-CoA <=> [Dihydrolipoyllysine-residue (2-methylpropanoyl)transferase] S-(2-methylpropanoyl)dihydrolipoyllysine. 2-Methylpropanoyl-CoA + Enzyme N6-(dihydrolipoyl)lysine <=> CoA + [Dihydrolipoyllysine-residue (2-methylpropanoyl)transferase] S-(2-methylpropanoyl)dihydrolipoyllysine (R02662, EC 2.3.1.168). Catalysed by 2-oxoisovalerate dehydrogenase E2 component (dihydrolipoyl transacylase): WG74_10490.
- (9Z,12Z,15Z)-Octadecatrienoic acid <=> Phosphatidylcholine. Phosphatidylcholine + H2O <=> 1-Acyl-sn-glycero-3-phosphocholine + (9Z,12Z,15Z)-Octadecatrienoic acid (R07859, EC 3.1.1.4). Catalysed by phospholipase A1/A2: WG74_06290.
- (9Z,12Z,15Z)-Octadecatrienoic acid <=> Phosphatidylcholine. Phosphatidylcholine + H2O <=> 2-Acyl-sn-glycero-3-phosphocholine + (9Z,12Z,15Z)-Octadecatrienoic acid (R07860, EC 3.1.1.32). Catalysed by phospholipase A1/A2: WG74_06290.
- 2-Phenylacetamide <=> Phenylacetic acid. 2-Phenylacetamide + H2O <=> Phenylacetic acid + Ammonia (R02540, EC 3.5.1.4). Catalysed by amidase: WG74_07030.
- Itaconate <=> Itaconyl-CoA. ATP + Itaconate + CoA <=> ADP + Orthophosphate + Itaconyl-CoA (R02404, EC 6.2.1.5). Catalysed by succinyl-CoA synthetase alpha subunit: WG74_14070; succinyl-CoA synthetase beta subunit: sucC.
- GTP <=> GMP. GTP + H2O <=> GMP + Diphosphate (R00426, EC 3.6.1.9). Catalysed by nucleoside triphosphate diphosphatase: mazG.
- GTP <=> Guanosine 3'-diphosphate 5'-triphosphate. ATP + GTP <=> AMP + Guanosine 3'-diphosphate 5'-triphosphate (R00429, EC 2.7.6.5). Catalysed by GTP diphosphokinase / guanosine-3',5'-bis(diphosphate) 3'-diphosphatase: WG74_04665.
- Guanosine 3',5'-bis(diphosphate) <=> GDP. Guanosine 3',5'-bis(diphosphate) + H2O <=> GDP + Diphosphate (R00336, EC 3.1.7.2). Catalysed by GTP diphosphokinase / guanosine-3',5'-bis(diphosphate) 3'-diphosphatase: WG74_04665.
- Xanthosine 5'-phosphate <=> Xanthosine. Xanthosine 5'-phosphate + H2O <=> Xanthosine + Orthophosphate (R02719, EC 3.1.3.5). Catalysed by 5'-nucleotidase: WG74_00335; 5'/3'-nucleotidase: WG74_06885.
- Deoxyguanosine <=> dGMP. dGMP + H2O <=> Deoxyguanosine + Orthophosphate (R01968, EC 3.1.3.5). Catalysed by 5'-nucleotidase: WG74_00335; 5'/3'-nucleotidase: WG74_06885.
- Tetrahydrofolate <=> 10-Formyltetrahydrofolate. L-Methionyl-tRNA + 10-Formyltetrahydrofolate <=> Tetrahydrofolate + N-Formylmethionyl-tRNA (R03940, EC 2.1.2.9). Catalysed by methionyl-tRNA formyltransferase: WG74_07885.
- Thiosulfate <=> Sulfite. Thiosulfate + Cyanide ion <=> Sulfite + Thiocyanate (R01931, EC 2.8.1.1). Catalysed by thiosulfate/3-mercaptopyruvate sulfurtransferase: sseA.
- ATP <=> AMP. ATP + H2O <=> AMP + Diphosphate (R00087, EC 3.6.1.9). Catalysed by nucleoside triphosphate diphosphatase: mazG.
- dAMP <=> Deoxyadenosine. dAMP + H2O <=> Deoxyadenosine + Orthophosphate (R02088, EC 3.1.3.5). Catalysed by 5'-nucleotidase: WG74_00335; 5'/3'-nucleotidase: WG74_06885.
- 3-Methyl-2-oxobutanoic acid <=> L-Valine. L-Valine + H2O + NAD+ <=> 3-Methyl-2-oxobutanoic acid + Ammonia + NADH + H+ (R01434, EC 1.4.1.9). Catalysed by leucine dehydrogenase: WG74_12550.
- 3-Methyl-2-oxobutanoic acid <=> [Dihydrolipoyllysine-residue (2-methylpropanoyl)transferase] S-(2-methylpropanoyl)dihydrolipoyllysine. 3-Methyl-2-oxobutanoic acid + Enzyme N6-(lipoyl)lysine <=> [Dihydrolipoyllysine-residue (2-methylpropanoyl)transferase] S-(2-methylpropanoyl)dihydrolipoyllysine + CO2 (R01701, EC 1.2.4.4). Catalysed by 2-oxoisovalerate dehydrogenase E1 component subunit alpha: WG74_10500; 2-oxoisovalerate dehydrogenase E1 component subunit beta: WG74_10495.
- 2-Oxobutanoate <=> 2-(alpha-Hydroxypropyl)thiamine diphosphate. 2-Oxobutanoate + Thiamin diphosphate <=> 2-(alpha-Hydroxypropyl)thiamine diphosphate + CO2 (R10996, EC 1.2.4.4). Catalysed by 2-oxoisovalerate dehydrogenase E1 component subunit alpha: WG74_10500; 2-oxoisovalerate dehydrogenase E1 component subunit beta: WG74_10495.
- 2-(alpha-Hydroxypropyl)thiamine diphosphate <=> Enzyme N6-(S-propyldihydrolipoyl)lysine. 2-(alpha-Hydroxypropyl)thiamine diphosphate + Enzyme N6-(lipoyl)lysine <=> Enzyme N6-(S-propyldihydrolipoyl)lysine + Thiamin diphosphate (R10997, EC 1.2.4.4). Catalysed by 2-oxoisovalerate dehydrogenase E1 component subunit alpha: WG74_10500; 2-oxoisovalerate dehydrogenase E1 component subunit beta: WG74_10495.
- (S)-3-Methyl-2-oxopentanoic acid <=> L-Isoleucine. L-Isoleucine + NAD+ + H2O <=> (S)-3-Methyl-2-oxopentanoic acid + Ammonia + NADH + H+ (R02196, EC 1.4.1.9). Catalysed by leucine dehydrogenase: WG74_12550.
- (S)-3-Methyl-2-oxopentanoic acid <=> [Dihydrolipoyllysine-residue (2-methylpropanoyl)transferase] S-(2-methylbutanoyl)dihydrolipoyllysine. (S)-3-Methyl-2-oxopentanoic acid + Enzyme N6-(lipoyl)lysine <=> [Dihydrolipoyllysine-residue (2-methylpropanoyl)transferase] S-(2-methylbutanoyl)dihydrolipoyllysine + CO2 (R04225, EC 1.2.4.4). Catalysed by 2-oxoisovalerate dehydrogenase E1 component subunit alpha: WG74_10500; 2-oxoisovalerate dehydrogenase E1 component subunit beta: WG74_10495.
- (S)-2-Methylbutanoyl-CoA <=> [Dihydrolipoyllysine-residue (2-methylpropanoyl)transferase] S-(2-methylbutanoyl)dihydrolipoyllysine. (S)-2-Methylbutanoyl-CoA + Enzyme N6-(dihydrolipoyl)lysine <=> CoA + [Dihydrolipoyllysine-residue (2-methylpropanoyl)transferase] S-(2-methylbutanoyl)dihydrolipoyllysine (R03174, EC 2.3.1.168). Catalysed by 2-oxoisovalerate dehydrogenase E2 component (dihydrolipoyl transacylase): WG74_10490.
- beta-D-Glucose <=> beta-D-Glucose 6-phosphate. ATP + beta-D-Glucose <=> ADP + beta-D-Glucose 6-phosphate (R01600, EC 2.7.1.2). Catalysed by glucokinase: WG74_05360.
- CTP <=> CMP. CTP + H2O <=> CMP + Diphosphate (R00515, EC 3.6.1.9, 3.6.1.-). Catalysed by nucleoside triphosphate diphosphatase: mazG; nucleoside triphosphate pyrophosphatase: WG74_02670, WG74_08325.
- CMP <=> Cytidine. CMP + H2O <=> Cytidine + Orthophosphate (R00511, EC 3.1.3.5). Catalysed by 5'-nucleotidase: WG74_00335; 5'/3'-nucleotidase: WG74_06885.
- Cytidine <=> Uridine. Cytidine + H2O <=> Uridine + Ammonia (R01878, EC 3.5.4.5). Catalysed by cytidine deaminase: WG74_03445.
- CDP <=> CMP. ATP + CMP <=> ADP + CDP (R00512, EC 2.7.4.25). Catalysed by CMP/dCMP kinase: WG74_13575.
- dCTP <=> dUTP. dCTP + H2O <=> dUTP + Ammonia (R02325, EC 3.5.4.13). Catalysed by dCTP deaminase: dcd (WG74_00100).
- dUDP <=> dUMP. ATP + dUMP <=> ADP + dUDP (R02098, EC 2.7.4.9). Catalysed by dTMP kinase: WG74_09455.
- L-Serine <=> 5,10-Methylenetetrahydromethanopterin. L-Serine + 5,6,7,8-Tetrahydromethanopterin <=> 5,10-Methylenetetrahydromethanopterin + Glycine + H2O (R09099, EC 2.1.2.1). Catalysed by glycine hydroxymethyltransferase: glyA.
- Chitobiose <=> N-Acetyl-D-glucosamine. Chitobiose + H2O <=> 2 N-Acetyl-D-glucosamine (R00022, EC 3.2.1.52). Catalysed by beta-N-acetylhexosaminidase: WG74_07410.
- Uroporphyrinogen I <=> Coproporphyrinogen I. Uroporphyrinogen I <=> Coproporphyrinogen I + 4 CO2 (R04972, EC 4.1.1.37). Catalysed by uroporphyrinogen decarboxylase: WG74_02680.
- Protoporphyrin <=> Magnesium protoporphyrin. ATP + Protoporphyrin + Magnesium cation + H2O <=> ADP + Orthophosphate + Magnesium protoporphyrin + 2 H+ (R03877, EC 6.6.1.1). Catalysed by magnesium chelatase subunit H: bchH (WG74_05125); magnesium chelatase subunit I: WG74_05010.
- Magnesium protoporphyrin <=> Magnesium protoporphyrin monomethyl ester. S-Adenosyl-L-methionine + Magnesium protoporphyrin <=> S-Adenosyl-L-homocysteine + Magnesium protoporphyrin monomethyl ester (R04237, EC 2.1.1.11). Catalysed by magnesium-protoporphyrin O-methyltransferase: WG74_05135.
- Protochlorophyllide <=> Chlorophyllide. Chlorophyllide + Oxidized ferredoxin + 2 ADP + 2 Orthophosphate <=> Protochlorophyllide + Reduced ferredoxin + 2 ATP + 2 H2O (R06282, EC 1.3.7.7). Catalysed by light-independent protochlorophyllide reductase subunit L: chlL (WG74_05130).
- UMP <=> UTP. UTP + H2O <=> UMP + Diphosphate (R00662, EC 3.6.1.9, 3.6.1.-). Catalysed by nucleoside triphosphate diphosphatase: mazG; nucleoside triphosphate pyrophosphatase: WG74_02670, WG74_08325.
- UMP <=> Uridine. UMP + H2O <=> Uridine + Orthophosphate (R00963, EC 3.1.3.5). Catalysed by 5'-nucleotidase: WG74_00335; 5'/3'-nucleotidase: WG74_06885.
- 2-Polyprenyl-6-methoxy-1,4-benzoquinone <=> 2-Polyprenyl-3-methyl-6-methoxy-1,4-benzoquinone. 2-Polyprenyl-6-methoxy-1,4-benzoquinone + S-Adenosyl-L-methionine <=> 2-Polyprenyl-3-methyl-6-methoxy-1,4-benzoquinone + S-Adenosyl-L-homocysteine (R08774). Catalysed by demethylmenaquinone methyltransferase / 2-methoxy-6-polyprenyl-1,4-benzoquinol methylase: ubiE.
- Links Ubiquinol and Ubiquinone. 2 Ubiquinol + Oxygen + 4 H+ <=> 2 Ubiquinone + 2 H2O + 4 H+ (R11325, EC 7.1.1.7). Catalysed by cytochrome bd ubiquinol oxidase subunit I: WG74_05415; cytochrome bd ubiquinol oxidase subunit II: WG74_05410.
- meso-2,6-Diaminoheptanedioate <=> UDP-N-acetylmuramoyl-L-alanyl-gamma-D-glutamyl-meso-2,6-diaminopimelate. ATP + UDP-N-acetylmuramoyl-L-alanyl-D-glutamate + meso-2,6-Diaminoheptanedioate <=> ADP + Orthophosphate + UDP-N-acetylmuramoyl-L-alanyl-gamma-D-glutamyl-meso-2,6-diaminopimelate (R02788, EC 6.3.2.13). Catalysed by UDP-N-acetylmuramoyl-L-alanyl-D-glutamate--2,6-diaminopimelate ligase: WG74_07595.
- UDP-N-acetylmuramoyl-L-alanyl-gamma-D-glutamyl-meso-2,6-diaminopimelate <=> UDP-N-acetylmuramoyl-L-alanyl-D-glutamyl-6-carboxy-L-lysyl-D-alanyl-D-alanine. ATP + UDP-N-acetylmuramoyl-L-alanyl-gamma-D-glutamyl-meso-2,6-diaminopimelate + D-Alanyl-D-alanine <=> ADP + Orthophosphate + UDP-N-acetylmuramoyl-L-alanyl-D-glutamyl-6-carboxy-L-lysyl-D-alanyl-D-alanine (R04617, EC 6.3.2.10). Catalysed by UDP-N-acetylmuramoyl-tripeptide--D-alanyl-D-alanine ligase: WG74_07600.
- UDP-N-acetylmuramoyl-L-alanyl-D-glutamyl-6-carboxy-L-lysyl-D-alanyl-D-alanine <=> Undecaprenyl-diphospho-N-acetylmuramoyl-L-alanyl-D-glutamyl-meso-2,6-diaminopimeloyl-D-alanyl-D-alanine. UDP-N-acetylmuramoyl-L-alanyl-D-glutamyl-6-carboxy-L-lysyl-D-alanyl-D-alanine + di-trans,poly-cis-Undecaprenyl phosphate <=> UMP + Undecaprenyl-diphospho-N-acetylmuramoyl-L-alanyl-D-glutamyl-meso-2,6-diaminopimeloyl-D-alanyl-D-alanine (R05630, EC 2.7.8.13). Catalysed by phospho-N-acetylmuramoyl-pentapeptide-transferase: mraY (WG74_07605).
- Undecaprenyl-diphospho-N-acetylmuramoyl-L-alanyl-D-glutamyl-meso-2,6-diaminopimeloyl-D-alanyl-D-alanine <=> Undecaprenyl-diphospho-N-acetylmuramoyl-(N-acetylglucosamine)-L-alanyl-D-glutamyl-meso-2,6-diaminopimeloyl-D-alanyl-D-alanine. Undecaprenyl-diphospho-N-acetylmuramoyl-L-alanyl-D-glutamyl-meso-2,6-diaminopimeloyl-D-alanyl-D-alanine + UDP-N-acetyl-alpha-D-glucosamine <=> Undecaprenyl-diphospho-N-acetylmuramoyl-(N-acetylglucosamine)-L-alanyl-D-glutamyl-meso-2,6-diaminopimeloyl-D-alanyl-D-alanine + UDP (R05032, EC 2.4.1.227). Catalysed by UDP-N-acetylglucosamine--N-acetylmuramyl-(pentapeptide) pyrophosphoryl-undecaprenol N-acetylglucosamine transferase: WG74_07620.
- UDP-glucose <=> D-Glucose 1-phosphate. UDP-glucose + H2O <=> UMP + D-Glucose 1-phosphate (R00287, EC 3.6.1.9). Catalysed by nucleoside triphosphate diphosphatase: mazG.
- Sucrose <=> D-Glucose + D-Fructose. Sucrose + H2O <=> D-Fructose + D-Glucose (R00801, EC 3.2.1.20). Catalysed by alpha-glucosidase: WG74_05305, WG74_05310.
- UDP-glucose <=> alpha,alpha'-Trehalose 6-phosphate. UDP-glucose + alpha-D-Glucose 6-phosphate <=> UDP + alpha,alpha'-Trehalose 6-phosphate (R02737, EC 2.4.1.15). Catalysed by trehalose 6-phosphate synthase: WG74_15690.
- alpha,alpha'-Trehalose 6-phosphate <=> alpha,alpha-Trehalose. alpha,alpha'-Trehalose 6-phosphate + H2O <=> alpha,alpha-Trehalose + Orthophosphate (R02778, EC 3.1.3.12). Catalysed by trehalose 6-phosphate phosphatase: WG74_15700.
- D-Glucuronolactone <=> D-Glucarate. D-Glucuronolactone + NAD+ + 2 H2O <=> D-Glucarate + NADH + H+ (R02957, EC 1.2.1.3). Catalysed by aldehyde dehydrogenase (NAD+): WG74_06035, WG74_06050.
- O-Succinyl-L-homoserine <=> L-Homocysteine. O-Succinyl-L-homoserine + Hydrogen sulfide <=> L-Homocysteine + Succinate (R01288, EC 2.5.1.-). Catalysed by O-succinylhomoserine sulfhydrylase: WG74_14360.
- Indole-3-acetaldehyde <=> Indole-3-acetate. Indole-3-acetaldehyde + NAD+ + H2O <=> Indole-3-acetate + NADH + H+ (R02678, EC 1.2.1.3). Catalysed by aldehyde dehydrogenase (NAD+): WG74_06035, WG74_06050.
- (Indol-3-yl)acetamide <=> Indole-3-acetate. (Indol-3-yl)acetamide + H2O <=> Indole-3-acetate + Ammonia (R03096, EC 3.5.1.4). Catalysed by amidase: WG74_07030.
- Nicotinate D-ribonucleotide <=> Deamino-NAD+. Deamino-NAD+ + H2O <=> AMP + Nicotinate D-ribonucleotide (R03004, EC 3.6.1.9). Catalysed by nucleoside triphosphate diphosphatase: mazG.
- Nicotinate D-ribonucleotide <=> Nicotinate D-ribonucleoside. Nicotinate D-ribonucleotide + H2O <=> Nicotinate D-ribonucleoside + Orthophosphate (R03346, EC 3.1.3.5). Catalysed by 5'-nucleotidase: WG74_00335; 5'/3'-nucleotidase: WG74_06885.
- NAD+ <=> NADP+. ATP + NAD+ <=> ADP + NADP+ (R00104, EC 2.7.1.23). Catalysed by NAD+ kinase: ppnK (WG74_10560).
- dCDP <=> dCMP. ATP + dCMP <=> ADP + dCDP (R01665, EC 2.7.4.25). Catalysed by CMP/dCMP kinase: WG74_13575.
- 4-Methyl-2-oxopentanoate <=> L-Leucine. L-Leucine + H2O + NAD+ <=> 4-Methyl-2-oxopentanoate + Ammonia + NADH + H+ (R01088, EC 1.4.1.9). Catalysed by leucine dehydrogenase: WG74_12550.
- Links Enzyme N6-(lipoyl)lysine + 4-Methyl-2-oxopentanoate and [Dihydrolipoyllysine-residue (2-methylpropanoyl)transferase] S-(3-methylbutanoyl)dihydrolipoyllysine. 4-Methyl-2-oxopentanoate + Enzyme N6-(lipoyl)lysine <=> [Dihydrolipoyllysine-residue (2-methylpropanoyl)transferase] S-(3-methylbutanoyl)dihydrolipoyllysine + CO2 (R01702, EC 1.2.4.4). Catalysed by 2-oxoisovalerate dehydrogenase E1 component subunit alpha: WG74_10500; 2-oxoisovalerate dehydrogenase E1 component subunit beta: WG74_10495.
- L-Alanine <=> D-Alanine (R00401, EC 5.1.1.1). Catalysed by alanine racemase: WG74_09545.
- 4-Guanidinobutanamide <=> 4-Guanidinobutanoate. 4-Guanidinobutanamide + H2O <=> 4-Guanidinobutanoate + Ammonia (R03180, EC 3.5.1.4). Catalysed by amidase: WG74_07030.
- Indole <=> L-Tryptophan. L-Serine + Indole <=> L-Tryptophan + H2O (R00674, EC 4.2.1.20). Catalysed by tryptophan synthase alpha chain: trpA.
- Thymidine <=> dTMP. ATP + Thymidine <=> ADP + dTMP (R01567, EC 2.7.1.21). Catalysed by thymidine kinase: WG74_13125.
- dTTP <=> dTMP. dTTP + H2O <=> dTMP + Diphosphate (R11323, EC 3.6.1.9, 3.6.1.-). Catalysed by nucleoside triphosphate diphosphatase: mazG; nucleoside triphosphate pyrophosphatase: WG74_02670, WG74_08325.
- Thymidine <=> dTMP. dTMP + H2O <=> Thymidine + Orthophosphate (R01569, EC 3.1.3.5). Catalysed by 5'-nucleotidase: WG74_00335; 5'/3'-nucleotidase: WG74_06885.
- 3-Hydroxypimeloyl-CoA <=> 3-Oxopimeloyl-CoA. 3-Hydroxypimeloyl-CoA + NAD+ <=> 3-Oxopimeloyl-CoA + NADH + H+ (R05305, EC 1.1.1.35). Catalysed by 3-hydroxyacyl-CoA dehydrogenase: WG74_12960.
- HCO3- <=> CO2. HCO3- + H+ <=> CO2 + H2O (R10092, EC 4.2.1.1). Catalysed by carbonic anhydrase: WG74_10280.
- Maltose <=> D-Glucose. Maltose + H2O <=> 2 D-Glucose (R00028, EC 3.2.1.20). Catalysed by alpha-glucosidase: WG74_05305, WG74_05310.
- 3-Dehydrosphinganine <=> Oxidized ceramide. 3-Dehydrosphinganine + Acyl-CoA <=> Oxidized ceramide + CoA (R13552, EC 2.3.1.-). Catalysed by bacterial ceramide synthase: WG74_03950.
- S-(Hydroxymethyl)glutathione <=> S-Formylglutathione. S-(Hydroxymethyl)glutathione + NAD+ <=> S-Formylglutathione + NADH + H+ (R06983, EC 1.1.1.284). Catalysed by S-(hydroxymethyl)glutathione dehydrogenase / alcohol dehydrogenase: WG74_04110.
- 5-Oxoproline <=> L-Glutamate. ATP + 5-Oxoproline + 2 H2O <=> ADP + Orthophosphate + L-Glutamate (R00251, EC 3.5.2.9). Catalysed by 5-oxoprolinase (ATP-hydrolysing): WG74_04930.
- Propanoate <=> Propanoyl-CoA. ATP + Propanoate + CoA <=> ADP + Orthophosphate + Propanoyl-CoA (R00920, EC 6.2.1.13). Catalysed by acetate---CoA ligase (ADP-forming): WG74_06030.
- Propanoate <=> Propanoyl-CoA. ATP + Propanoate + CoA <=> AMP + Diphosphate + Propanoyl-CoA (R00925, EC 6.2.1.1). Catalysed by acetyl-CoA synthetase: WG74_05430, WG74_13025.
- 4-Aminobutyraldehyde <=> 4-Aminobutanoate. 4-Aminobutyraldehyde + NADP+ + H2O <=> 4-Aminobutanoate + NADPH + H+ (R01986, EC 1.2.1.3). Catalysed by aldehyde dehydrogenase (NAD+): WG74_06035, WG74_06050.
- 4-Aminobutyraldehyde <=> 4-Aminobutanoate. 4-Aminobutyraldehyde + NAD+ + H2O <=> 4-Aminobutanoate + NADH + H+ (R02549, EC 1.2.1.3). Catalysed by aldehyde dehydrogenase (NAD+): WG74_06035, WG74_06050.
- 3,4-Dihydroxymandelaldehyde <=> 3,4-Dihydroxyphenylethyleneglycol. 3,4-Dihydroxyphenylethyleneglycol + NAD+ <=> 3,4-Dihydroxymandelaldehyde + NADH + H+ (R04880, EC 1.1.1.1). Catalysed by S-(hydroxymethyl)glutathione dehydrogenase / alcohol dehydrogenase: WG74_04110.
- 3'-Phosphoadenylyl sulfate <=> Adenylyl sulfate. 3'-Phosphoadenylyl sulfate + H2O <=> Adenylyl sulfate + Orthophosphate (R00508, EC 3.1.3.7). Catalysed by 3'(2'), 5'-bisphosphate nucleotidase: WG74_02440.
- sn-Glycerol 3-phosphate <=> Glycerone phosphate. sn-Glycerol 3-phosphate + NAD+ <=> Glycerone phosphate + NADH + H+ (R00842, EC 1.1.1.94). Catalysed by glycerol-3-phosphate dehydrogenase (NAD(P)+): WG74_15485.
- sn-Glycerol 3-phosphate <=> Glycerone phosphate. sn-Glycerol 3-phosphate + NADP+ <=> Glycerone phosphate + NADPH + H+ (R00844, EC 1.1.1.94). Catalysed by glycerol-3-phosphate dehydrogenase (NAD(P)+): WG74_15485.
- sn-Glycerol 3-phosphate <=> Glycerol. ATP + Glycerol <=> ADP + sn-Glycerol 3-phosphate (R00847, EC 2.7.1.30). Catalysed by glycerol kinase: WG74_06825.
- 1-Organyl-2-lyso-sn-glycero-3-phosphocholine <=> 1-Radyl-2-acyl-sn-glycero-3-phosphocholine. 1-Radyl-2-acyl-sn-glycero-3-phosphocholine + H2O <=> 1-Organyl-2-lyso-sn-glycero-3-phosphocholine + Carboxylate (R07387, EC 3.1.1.4). Catalysed by phospholipase A1/A2: WG74_06290.
- Phytic acid <=> D-myo-Inositol 1,2,4,5,6-pentakisphosphate. Phytic acid + H2O <=> D-myo-Inositol 1,2,4,5,6-pentakisphosphate + Orthophosphate (R03371, EC 3.1.3.8). Catalysed by 3-phytase: WG74_07755.
- D-Glucose 6-phosphate <=> D-Glucose. ATP + D-Glucose <=> ADP + D-Glucose 6-phosphate (R00299, EC 2.7.1.2). Catalysed by glucokinase: WG74_05360.
- D-Glucose 6-phosphate <=> D-Fructose 6-phosphate (R00771, EC 5.3.1.9). Catalysed by glucose-6-phosphate isomerase: WG74_11565.
- Cys-Gly <=> Glycine + L-Cysteine. Cys-Gly + H2O <=> L-Cysteine + Glycine (R00899, EC 3.4.11.2). Catalysed by aminopeptidase N: pepN (WG74_02480).
- R-S-Cysteinylglycine <=> S-Substituted L-cysteine. R-S-Cysteinylglycine + H2O <=> S-Substituted L-cysteine + Glycine (R04951, EC 3.4.11.2). Catalysed by aminopeptidase N: pepN.
- Glutathione disulfide <=> Glutathione. 2 Glutathione + ROOH <=> Glutathione disulfide + H2O + ROH (R12578, EC 1.11.1.27). Catalysed by glutaredoxin/glutathione-dependent peroxiredoxin: WG74_10650.
- ITP <=> IMP. ITP + H2O <=> IMP + Diphosphate (R00720, EC 3.6.1.66, 3.6.1.8). Catalysed by nucleoside triphosphate diphosphatase: mazG.
- ITP <=> IDP. ATP + IDP <=> ADP + ITP (R00722, EC 2.7.4.6). Catalysed by nucleoside-diphosphate kinase: ndk.
- Ethanol <=> Acetaldehyde. Ethanol + NAD+ <=> Acetaldehyde + NADH + H+ (R00754, EC 1.1.1.1). Catalysed by S-(hydroxymethyl)glutathione dehydrogenase / alcohol dehydrogenase: WG74_04110.
- Acyl-[acyl-carrier protein] <=> trans-2,3-Dehydroacyl-[acyl-carrier protein]. Acyl-[acyl-carrier protein] + NADP+ <=> trans-2,3-Dehydroacyl-[acyl-carrier protein] + NADPH + H+ (R01404, EC 1.3.1.10). Catalysed by enoyl-[acyl-carrier protein] reductase I: WG74_02985.
- Deoxycytidine <=> dCMP. dCMP + H2O <=> Deoxycytidine + Orthophosphate (R01664, EC 3.1.3.5). Catalysed by 5'-nucleotidase: WG74_00335; 5'/3'-nucleotidase: WG74_06885.
- O-Acetyl-L-homoserine <=> L-Homoserine. Acetyl-CoA + L-Homoserine <=> CoA + O-Acetyl-L-homoserine (R01776, EC 2.3.1.31). Catalysed by homoserine O-acetyltransferase/O-succinyltransferase: metX.
- Imidazole-4-acetaldehyde <=> Imidazole-4-acetate. Imidazole-4-acetaldehyde + NAD+ + H2O <=> Imidazole-4-acetate + NADH + H+ (R04065, EC 1.2.1.3). Catalysed by aldehyde dehydrogenase (NAD+): WG74_06035, WG74_06050.
- Arachidonate <=> Phosphatidylcholine. Phosphatidylcholine + H2O <=> 1-Acyl-sn-glycero-3-phosphocholine + Arachidonate (R01317, EC 3.1.1.4). Catalysed by phospholipase A1/A2: WG74_06290.
- Nicotinamide-beta-riboside <=> Nicotinamide D-ribonucleotide. Nicotinamide D-ribonucleotide + H2O <=> Nicotinamide-beta-riboside + Orthophosphate (R02323, EC 3.1.3.5). Catalysed by 5'-nucleotidase: WG74_00335; 5'/3'-nucleotidase: WG74_06885.
- Nicotinamide D-ribonucleotide <=> NAD+. NAD+ + H2O <=> AMP + Nicotinamide D-ribonucleotide (R00103, EC 3.6.1.9). Catalysed by nucleoside triphosphate diphosphatase: mazG.
- Deoxycytidine <=> Deoxyuridine. Deoxycytidine + H2O <=> Deoxyuridine + Ammonia (R02485, EC 3.5.4.5). Catalysed by cytidine deaminase: WG74_03445.
- Deoxyuridine <=> dUMP. ATP + Deoxyuridine <=> ADP + dUMP (R02099, EC 2.7.1.21). Catalysed by thymidine kinase: WG74_13125.
- Deoxyuridine <=> dUMP. dUMP + H2O <=> Deoxyuridine + Orthophosphate (R02102, EC 3.1.3.5). Catalysed by 5'-nucleotidase: WG74_00335; 5'/3'-nucleotidase: WG74_06885.
- beta-D-Fructose 6-phosphate <=> alpha-D-Glucose 6-phosphate. alpha-D-Glucose 6-phosphate <=> beta-D-Fructose 6-phosphate (R02740, EC 5.3.1.9). Catalysed by glucose-6-phosphate isomerase: WG74_11565.
- UDP-N-acetylmuramoyl-L-alanine <=> UDP-N-acetylmuramoyl-L-alanyl-D-glutamate. ATP + UDP-N-acetylmuramoyl-L-alanine + D-Glutamate <=> ADP + Orthophosphate + UDP-N-acetylmuramoyl-L-alanyl-D-glutamate (R02783, EC 6.3.2.9). Catalysed by UDP-N-acetylmuramoylalanine--D-glutamate ligase: WG74_07610.
- UDP-N-acetylmuramoyl-L-alanyl-gamma-D-glutamyl-L-lysine <=> UDPMurNAc(oyl-L-Ala-D-gamma-Glu-L-Lys-D-Ala-D-Ala). ATP + UDP-N-acetylmuramoyl-L-alanyl-gamma-D-glutamyl-L-lysine + D-Alanyl-D-alanine <=> ADP + Orthophosphate + UDPMurNAc(oyl-L-Ala-D-gamma-Glu-L-Lys-D-Ala-D-Ala) (R04573, EC 6.3.2.10). Catalysed by UDP-N-acetylmuramoyl-tripeptide--D-alanyl-D-alanine ligase: WG74_07600.
- UDPMurNAc(oyl-L-Ala-D-gamma-Glu-L-Lys-D-Ala-D-Ala) <=> MurAc(oyl-L-Ala-D-gamma-Glu-L-Lys-D-Ala-D-Ala)-diphospho-undecaprenol. UDPMurNAc(oyl-L-Ala-D-gamma-Glu-L-Lys-D-Ala-D-Ala) + di-trans,poly-cis-Undecaprenyl phosphate <=> UMP + MurAc(oyl-L-Ala-D-gamma-Glu-L-Lys-D-Ala-D-Ala)-diphospho-undecaprenol (R05629, EC 2.7.8.13). Catalysed by phospho-N-acetylmuramoyl-pentapeptide-transferase: mraY.
- MurAc(oyl-L-Ala-D-gamma-Glu-L-Lys-D-Ala-D-Ala)-diphospho-undecaprenol <=> Undecaprenyl-diphospho-N-acetylmuramoyl-(N-acetylglucosamine)-L-alanyl-gamma-D-glutamyl-L-lysyl-D-alanyl-D-alanine. MurAc(oyl-L-Ala-D-gamma-Glu-L-Lys-D-Ala-D-Ala)-diphospho-undecaprenol + UDP-N-acetyl-alpha-D-glucosamine <=> Undecaprenyl-diphospho-N-acetylmuramoyl-(N-acetylglucosamine)-L-alanyl-gamma-D-glutamyl-L-lysyl-D-alanyl-D-alanine + UDP (R05662, EC 2.4.1.227). Catalysed by UDP-N-acetylglucosamine--N-acetylmuramyl-(pentapeptide) pyrophosphoryl-undecaprenol N-acetylglucosamine transferase: WG74_07620.
- UDP-N-acetylmuramoyl-L-alanine <=> UDP-N-acetylmuramate. ATP + UDP-N-acetylmuramate + L-Alanine <=> ADP + Orthophosphate + UDP-N-acetylmuramoyl-L-alanine (R03193, EC 6.3.2.8). Catalysed by UDP-N-acetylmuramate--alanine ligase: murC (WG74_07625), WG74_13370.
- 4-Trimethylammoniobutanal <=> 4-Trimethylammoniobutanoate. 4-Trimethylammoniobutanal + NAD+ + H2O <=> 4-Trimethylammoniobutanoate + NADH + H+ (R03283, EC 1.2.1.3). Catalysed by aldehyde dehydrogenase (NAD+): WG74_06035, WG74_06050.
- 3'-AMP <=> Adenosine. 3'-AMP + H2O <=> Adenosine + Orthophosphate (R01562, EC 3.1.3.6). Catalysed by 5'/3'-nucleotidase: WG74_06885.
- 3'-UMP <=> Uridine. 3'-UMP + H2O <=> Uridine + Orthophosphate (R01877, EC 3.1.3.6). Catalysed by 5'/3'-nucleotidase: WG74_06885.
- Carbamate <=> Carbamoyl phosphate. ATP + Carbamate <=> ADP + Carbamoyl phosphate (R01395, EC 6.3.5.5). Catalysed by carbamoyl-phosphate synthase large subunit: WG74_10005; carbamoyl-phosphate synthase small subunit: WG74_10020.
- Linoleate <=> Phosphatidylcholine. Phosphatidylcholine + H2O <=> 1-Acyl-sn-glycero-3-phosphocholine + Linoleate (R07064, EC 3.1.1.4). Catalysed by phospholipase A1/A2: WG74_06290.
- Glutaminyl-tRNA <=> L-Glutamyl-tRNA(Gln). Glutaminyl-tRNA + L-Glutamate + Orthophosphate + ADP <=> L-Glutamyl-tRNA(Gln) + L-Glutamine + ATP + H2O (R03905, EC 6.3.5.7). Catalysed by aspartyl-tRNA(Asn)/glutamyl-tRNA(Gln) amidotransferase subunit A: gatA (WG74_07235); aspartyl-tRNA(Asn)/glutamyl-tRNA(Gln) amidotransferase subunit B: gatB (WG74_07240).
- 3'-CMP <=> Cytidine. 3'-CMP + H2O <=> Cytidine + Orthophosphate (R02370, EC 3.1.3.6). Catalysed by 5'/3'-nucleotidase: WG74_06885.
- 3-Hydroxyisovaleryl-CoA <=> 3-Methylcrotonyl-CoA. 3-Hydroxyisovaleryl-CoA <=> 3-Methylcrotonyl-CoA + H2O (R04137, EC 4.2.1.17). Catalysed by enoyl-CoA hydratase: WG74_04180.
- (2S,3S)-3-Hydroxy-2-methylbutanoyl-CoA <=> 2-Methylbut-2-enoyl-CoA. (2S,3S)-3-Hydroxy-2-methylbutanoyl-CoA <=> 2-Methylbut-2-enoyl-CoA + H2O (R04204, EC 4.2.1.17). Catalysed by enoyl-CoA hydratase: WG74_04180.
- 2-Methylbut-2-enoyl-CoA <=> (S)-2-Methylbutanoyl-CoA. (S)-2-Methylbutanoyl-CoA + Acceptor <=> 2-Methylbut-2-enoyl-CoA + Reduced acceptor (R03172, EC 1.3.8.7). Catalysed by acyl-CoA dehydrogenase: WG74_12910.
- 5-Hydroxyindoleacetaldehyde <=> 5-Hydroxyindoleacetate. 5-Hydroxyindoleacetaldehyde + NAD+ + H2O <=> 5-Hydroxyindoleacetate + H+ + NADH (R04903, EC 1.2.1.3). Catalysed by aldehyde dehydrogenase (NAD+): WG74_06035, WG74_06050.
- Guanosine 3'-phosphate <=> Guanosine. Guanosine 3'-phosphate + H2O <=> Guanosine + Orthophosphate (R02148, EC 3.1.3.6). Catalysed by 5'/3'-nucleotidase: WG74_06885.
- trans-3-Chloroacrylic acid <=> trans-3-Chloroallyl aldehyde. trans-3-Chloroallyl aldehyde + H2O <=> trans-3-Chloroacrylic acid + 2 H+ (R05237, EC 1.2.1.3). Catalysed by aldehyde dehydrogenase (NAD+): WG74_06035, WG74_06050.
- trans-3-Chloroallyl aldehyde <=> trans-3-Chloro-2-propene-1-ol. trans-3-Chloro-2-propene-1-ol + NAD+ <=> trans-3-Chloroallyl aldehyde + NADH + H+ (R05233, EC 1.1.1.1). Catalysed by S-(hydroxymethyl)glutathione dehydrogenase / alcohol dehydrogenase: WG74_04110.
- trans-3-Chloro-2-propene-1-ol <=> trans-1,3-Dichloropropene. trans-1,3-Dichloropropene + H2O <=> trans-3-Chloro-2-propene-1-ol + Hydrochloric acid (R05367, EC 3.8.1.5). Catalysed by haloalkane dehalogenase: WG74_11015.
- cis-3-Chloroacrylic acid <=> cis-3-Chloroallyl aldehyde. cis-3-Chloroallyl aldehyde + H2O <=> cis-3-Chloroacrylic acid + 2 H+ (R05238, EC 1.2.1.3). Catalysed by aldehyde dehydrogenase (NAD+): WG74_06035, WG74_06050.
- cis-3-Chloroallyl aldehyde <=> cis-3-Chloro-2-propene-1-ol. cis-3-Chloro-2-propene-1-ol + NAD+ <=> cis-3-Chloroallyl aldehyde + NADH + H+ (R05234, EC 1.1.1.1). Catalysed by S-(hydroxymethyl)glutathione dehydrogenase / alcohol dehydrogenase: WG74_04110.
- cis-3-Chloro-2-propene-1-ol <=> cis-1,3-Dichloropropene. cis-1,3-Dichloropropene + H2O <=> cis-3-Chloro-2-propene-1-ol + Hydrochloric acid (R05368, EC 3.8.1.5). Catalysed by haloalkane dehalogenase: WG74_11015.
- Chloroacetic acid <=> Chloroacetaldehyde. Chloroacetaldehyde + NAD+ + H2O <=> Chloroacetic acid + NADH + H+ (R05286, EC 1.2.1.3). Catalysed by aldehyde dehydrogenase (NAD+): WG74_06035, WG74_06050.
- 2-Chloroethanol <=> 1,2-Dichloroethane. 1,2-Dichloroethane + H2O <=> 2-Chloroethanol + Hydrochloric acid (R05284, EC 3.8.1.5). Catalysed by haloalkane dehalogenase: WG74_11015.
- Adipyl-CoA <=> 5-Carboxy-2-pentenoyl-CoA. Adipyl-CoA + FAD <=> 5-Carboxy-2-pentenoyl-CoA + FADH2 (R06943, EC 1.3.99.-). Catalysed by acyl-CoA dehydrogenase: WG74_00615.
- 1-(1-Alkenyl)-sn-glycero-3-phosphoethanolamine <=> O-1-Alk-1-enyl-2-acyl-sn-glycero-3-phosphoethanolamine. O-1-Alk-1-enyl-2-acyl-sn-glycero-3-phosphoethanolamine + H2O <=> 1-(1-Alkenyl)-sn-glycero-3-phosphoethanolamine + Carboxylate (R07379, EC 3.1.1.4). Catalysed by phospholipase A1/A2: WG74_06290.
- (S)-2-Aminobutanoate <=> 2-Oxobutanoate. (S)-2-Aminobutanoate + 2-Oxoglutarate <=> 2-Oxobutanoate + L-Glutamate (R10991, EC 2.6.1.42). Catalysed by branched-chain amino acid aminotransferase: WG74_14410.
- 1,3,4,6-Tetrachloro-1,4-cyclohexadiene + H2O <=> 2,4,5-Trichloro-2,5-cyclohexadiene-1-ol + Hydrochloric acid (R05369, EC 3.8.1.5). Catalysed by haloalkane dehalogenase: WG74_11015.
- 2,4,5-Trichloro-2,5-cyclohexadiene-1-ol + H2O <=> 2,5-Dichloro-2,5-cyclohexadiene-1,4-diol + Hydrochloric acid (R05370, EC 3.8.1.5). Catalysed by haloalkane dehalogenase: WG74_11015.
- Magnesium protoporphyrin monomethyl ester + S-Adenosyl-L-methionine + H2O <=> 13(1)-Hydroxy-magnesium-protoporphyrin IX 13-monomethyl ester + 5'-Deoxyadenosine + L-Methionine (R06268, EC 1.21.98.3). Catalysed by anaerobic magnesium-protoporphyrin IX monomethyl ester cyclase: WG74_14565.
- 13(1)-Hydroxy-magnesium-protoporphyrin IX 13-monomethyl ester + S-Adenosyl-L-methionine <=> 13(1)-Oxo-magnesium-protoporphyrin IX 13-monomethyl ester + 5'-Deoxyadenosine + L-Methionine (R06269, EC 1.21.98.3). Catalysed by anaerobic magnesium-protoporphyrin IX monomethyl ester cyclase: WG74_14565.
- 13(1)-Oxo-magnesium-protoporphyrin IX 13-monomethyl ester + S-Adenosyl-L-methionine <=> Divinylprotochlorophyllide + 5'-Deoxyadenosine + L-Methionine (R06270, EC 1.21.98.3). Catalysed by anaerobic magnesium-protoporphyrin IX monomethyl ester cyclase: WG74_14565.

Other genes on the map:
- atpC (WG74_15165): F-type H+-transporting ATPase subunit epsilon [K02114]
- WG74_15145: ATP synthase F0F1 subunit gamma [K02115]
- WG74_07590: peptidoglycan glycosyltransferase [K03587; EC 3.4.16.4]
- WG74_07075: peptidoglycan transglycosylase [K03814; EC 2.4.99.28]
- WG74_05215: penicillin-binding protein [K05366; EC 2.4.99.28, 3.4.16.4]
- WG74_08470: penicillin-binding protein [K05366; EC 2.4.99.28, 3.4.16.4]
- WG74_11000: penicillin-binding protein [K05366; EC 2.4.99.28, 3.4.16.4]
- WG74_09920: penicillin-binding protein [K05515; EC 3.4.16.4]
- WG74_09460: peptidase S11 [K07258; EC 3.4.16.4]

Modules complete in this genome:
- Valine/isoleucine biosynthesis, pyruvate => valine / 2-oxobutanoate => isoleucine (M00019)
- Shikimate pathway, phosphoenolpyruvate + erythrose-4P => chorismate (M00022)
- Tryptophan biosynthesis, chorismate => tryptophan (M00023)
- Histidine biosynthesis, PRPP => histidine (M00026)
- De novo purine biosynthesis, PRPP + glutamine => IMP (M00048)
- Adenine ribonucleotide biosynthesis, IMP => ADP,ATP (M00049)
- Pyrimidine ribonucleotide biosynthesis, UMP => UDP/UTP,CDP/CTP (M00052)
- Deoxyribonucleotide biosynthesis, ADP/GDP/CDP/UDP => dATP/dGTP/dCTP/dUTP (M00053)
- NADH:quinone oxidoreductase, prokaryotes (M00144)
- Succinate dehydrogenase, prokaryotes (M00149)
- Citrate cycle, first carbon oxidation, oxaloacetate => 2-oxoglutarate (M00010)
- Citrate cycle, second carbon oxidation, 2-oxoglutarate => oxaloacetate (M00011)
- Glyoxylate cycle (M00012)
- Glycolysis, core module involving three-carbon compounds (M00002)
- Gluconeogenesis, oxaloacetate => fructose-6P (M00003)
- Entner-Doudoroff pathway, glucose-6P => glyceraldehyde-3P + pyruvate (M00008)
- Proline biosynthesis, glutamate => proline (M00015)
- Lysine biosynthesis, succinyl-DAP pathway, aspartate => lysine (M00016)
- Coenzyme A biosynthesis, pantothenate => CoA (M00120)
- Cobalamin biosynthesis, cobyrinate a,c-diamide => cobalamin (M00122)
- Lycopene biosynthesis, geranylgeranyl-PP => lycopene (M00097)
- Propanoyl-CoA metabolism, propanoyl-CoA => succinyl-CoA (M00741)
- Isoleucine biosynthesis, threonine => 2-oxobutanoate => isoleucine (M00570)
- F-type ATPase, prokaryotes and chloroplasts (M00157)
- Leucine biosynthesis, 2-oxoisovalerate => 2-oxoisocaproate (M00432)
- Fatty acid biosynthesis, elongation (M00083)
- beta-Oxidation (M00087)
- CAM (Crassulacean acid metabolism), light (M00169)
- Pyrimidine deoxyribonucleotide biosynthesis, UDP => dTTP (M00938)
- UDP-GlcNAc biosynthesis, prokaryotes, Fru-6P => UDP-GlcNAc (M00909)
- UDP-MurNAc biosynthesis, Fru-6P => UDP-MurNAc (M00995)
- UDP-GlcA/GalA biosynthesis, UDP-Glc => UDP-GlcA => UDP-GalA (M00999)
- Zeaxanthin biosynthesis, lycopene => beta-carotene => zeaxanthin (M01045)

Related pathways:
- Glycolysis / Gluconeogenesis; Citrate cycle (TCA cycle); Pentose phosphate pathway; Pentose and glucuronate interconversions; Fructose and mannose metabolism; Galactose metabolism; Ascorbate and aldarate metabolism; Fatty acid biosynthesis; Fatty acid degradation; Steroid biosynthesis; Secondary bile acid biosynthesis; Ubiquinone and other terpenoid-quinone biosynthesis; Oxidative phosphorylation; Arginine biosynthesis; Purine metabolism; Pyrimidine metabolism; Alanine, aspartate and glutamate metabolism; Glycine, serine and threonine metabolism; Monobactam biosynthesis; Cysteine and methionine metabolism; Valine, leucine and isoleucine degradation; Valine, leucine and isoleucine biosynthesis; Lysine biosynthesis; Lysine degradation; Arginine and proline metabolism; Carbapenem biosynthesis; Histidine metabolism; Tyrosine metabolism; Phenylalanine metabolism; Chlorocyclohexane and chlorobenzene degradation; Benzoate degradation; Fluorobenzoate degradation; Tryptophan metabolism; Phenylalanine, tyrosine and tryptophan biosynthesis; Novobiocin biosynthesis; beta-Alanine metabolism; Taurine and hypotaurine metabolism; Selenocompound metabolism; Cyanoamino acid metabolism; D-Amino acid metabolism; Glutathione metabolism; Starch and sucrose metabolism; Other types of O-glycan biosynthesis; Mannose type O-glycan biosynthesis; Amino sugar and nucleotide sugar metabolism; Streptomycin biosynthesis; O-Antigen nucleotide sugar biosynthesis; Exopolysaccharide biosynthesis; Peptidoglycan biosynthesis; Teichoic acid biosynthesis; Glycerolipid metabolism; Inositol phosphate metabolism; Glycerophospholipid metabolism; Ether lipid metabolism; Arachidonic acid metabolism; alpha-Linolenic acid metabolism; Pyruvate metabolism; Xylene degradation; Toluene degradation; Chloroalkane and chloroalkene degradation; Naphthalene degradation; Aminobenzoate degradation; Glyoxylate and dicarboxylate metabolism; Nitrotoluene degradation; Propanoate metabolism; Styrene degradation; Butanoate metabolism; C5-Branched dibasic acid metabolism; One carbon pool by folate; Methane metabolism; Carbon fixation by Calvin cycle; Other carbon fixation pathways; Thiamine metabolism; Riboflavin metabolism; Vitamin B6 metabolism; Nicotinate and nicotinamide metabolism; Pantothenate and CoA biosynthesis; Biotin metabolism; Lipoic acid metabolism; Folate biosynthesis; Porphyrin metabolism; Terpenoid backbone biosynthesis; Carotenoid biosynthesis; Pinene, camphor and geraniol degradation; Nitrogen metabolism; Sulfur metabolism; Caprolactam degradation; Steroid degradation; Biosynthesis of various plant secondary metabolites; Biosynthesis of unsaturated fatty acids
